One subsystem of Treponema_bryantii_NK4A124_[TrebryNK4A124_FD] (thh32/MiMiC2), a genome-scale metabolic model of Treponema bryantii NK4A124: 6 reactions and 4 genes.

1. Formate:tetrahydrofolate ligase (ADP-forming), EC 6.3.4.3
   ATP + Formate + Tetrahydrofolate → ADP + Phosphate + 10-Formyltetrahydrofolate  (cytosol)
   Genes: scaffold00004_28939_30534

2. 5,10-Methenyltetrahydrofolate 5-hydrolase(decyclizing), EC 3.5.4.9
   H2O + 5-10-Methenyltetrahydrofolate ⇌ H+ + 10-Formyltetrahydrofolate  (cytosol)
   Genes: scaffold00005_131162_132019

3. 5,10-methylenetetrahydrofolate:NADP+ oxidoreductase, EC 1.5.1.5
   NADP + 5-10-Methylenetetrahydrofolate ⇌ NADPH + 5-10-Methenyltetrahydrofolate  (cytosol)
   Genes: scaffold00005_131162_132019

4. 5-methyltetrahydrofolate:NADP+ oxidoreductase, EC 1.5.1.20, 1.1.1.171
   H+ + NADPH + 5-10-Methylenetetrahydrofolate → NADP + 5-Methyltetrahydrofolate  (cytosol)
   Genes: scaffold00010_132674_131808 or scaffold00012_91614_92441

5. 5-methyltetrahydrofolate:NAD+ oxidoreductase, EC 1.5.1.20, 1.1.1.171
   H+ + NADH + 5-10-Methylenetetrahydrofolate → NAD + 5-Methyltetrahydrofolate  (cytosol)
   Genes: scaffold00010_132674_131808 or scaffold00012_91614_92441

6. 5-methyltetrahydrofolate:ferredoxin oxidoreductase, EC 1.5.7.1
   2 H+ + 5-10-Methylenetetrahydrofolate + 2 Reducedferredoxin → 5-Methyltetrahydrofolate + 2 Oxidizedferredoxin  (cytosol)
   Genes: scaffold00010_132674_131808 or scaffold00012_91614_92441

Genes: scaffold00004_28939_30534, scaffold00005_131162_132019, scaffold00010_132674_131808, scaffold00012_91614_92441

Subsystem: LWP-GS